EMBL GEMs Providencia sneebia DSM 19967: genome-scale metabolic model of Providencia sneebia DSM 19967
Built automatically with CarveMe from the RefSeq genome (Machado et al. 2018, PMID 30192979).

The model has 2227 reactions, 1499 metabolites and 919 genes. Metabolites by compartment: cytosol 850, periplasm 370, extracellular space 279.
The model file names no subsystems; reactions are grouped by the subsystem or pathway that their identifiers have in BiGG, VMH, KEGG or MetaCyc, so a group may be only a fragment of its pathway.

Subsystems (reactions, genes):
- Exchange and demand reactions: 275, 0
- Transport, Inner Membrane: 238, 124
- Transport, Outer Membrane Porin: 237, 8
- Glycerophospholipid metabolism: 216, 20
- Cofactor and Prosthetic Group Biosynthesis: 167, 147
- Cell Envelope Biosynthesis: 133, 48
- Nucleotide Salvage Pathway: 125, 66
- Transport: 79, 90
- Alternate Carbon Metabolism: 77, 63
- Membrane Lipid Metabolism: 63, 23
- Lipopolysaccharide Biosynthesis / Recycling: 58, 46
- Transport, extracellular: 47, 35
- Inorganic Ion Transport and Metabolism: 46, 45
- Oxidative Phosphorylation: 42, 51
- Murein Recycling: 30, 27
- Transport, Outer Membrane: 22, 13
- Arginine and proline metabolism: 21, 19
- Purine and Pyrimidine Biosynthesis: 21, 19
- Tyrosine, Tryptophan, and Phenylalanine Metabolism: 21, 19
- Glycolysis / Gluconeogenesis: 20, 28
- Valine, leucine, and isoleucine metabolism: 16, 18
- Methionine Metabolism: 16, 17
- Citric Acid Cycle: 15, 25
- Reactions with no subsystem: 15, 12
- Cysteine Metabolism: 14, 27
- Histidine metabolism: 14, 13
- Threonine and Lysine Metabolism: 12, 15
- Pentose phosphate pathway: 12, 11
- Murein Biosynthesis: 12, 10
- Pyruvate metabolism: 10, 12
- Glycine and Serine Metabolism: 9, 12
- 4 hydroxyphenylacetate catabolism: 8, 11
- Nitrogen metabolism: 8, 3
- Alanine and Aspartate Metabolism: 8, 10
- Lysine metabolism: 8, 5
- Anaplerotic Reactions: 8, 8
- Glutamate metabolism: 7, 10
- Folate Metabolism: 5, 7
- Sulfur metabolism: 4, 3
- Methylglyoxal Metabolism: 4, 7
- Carbohydrates and related molecules: 4, 2
- NAD Metabolism: 4, 2
- Aromatic Acid Breakdown: 3, 4
- Butanoate metabolism: 3, 2
- Fatty Acid Metabolism: 3, 4
- Glyoxylate Metabolism: 3, 2
- Vitamins and Cofactor Biosynthesis: 2, 1
- Nucleotide Metabolism: 2, 1
- Glycerolipid metabolism: 2, 2
- Wood Ljungadhl Pathway: 2, 1
- Energy Metabolism: 2, 2
- Putative Transporters: 2, 2
- Tyrosine metabolism: 2, 4
- Pyrimidine metabolism: 2, 2
- Membrane bioenergetics: 2, 1
- Biomass and maintenance functions: 2, 3
- Amino Acid Metabolism: 2, 0
- Respiration: 2, 1
- Pentose and glucuronate interconversions: 2, 1
- Glycine, serine, alanine, and threonine metabolism: 2, 2
- Urea cycle and metabolism of amino groups: 1, 1
- Aminosugars metabolism: 1, 0
- Carbohydrate Metabolism: 1, 1
- Fatty Acid Degradation: 1, 1
- Purine synthesis: 1, 0
- IMP Biosynthesis: 1, 0
- beta-Alanine metabolism: 1, 0
- ARG transport: 1, 1
- Alternate Carbon and Nitrogen source, Amines and Polyamines Metabolism: 1, 0
- Cellulose Metabolism: 1, 0
- Other Amino Acid Metabolism: 1, 2
- Fatty acid activation: 1, 1
- Fructose and mannose metabolism: 1, 1
- Methane metabolism: 1, 2
- Iron uptake and metabolism: 1, 3
- Glyoxylate and dicarboxylate metabolism: 1, 1
- Calvin cycle/Pentose phosphate pathway: 1, 1
- Central Metabolism: 1, 2
- Polyprenyl Metabolism: 1, 1
- Inositol phosphate metabolism: 1, 0
- 1 2 Propanediol Catabolism: 1, 0
- Inositol Metabolism: 1, 1
- Purine metabolism: 1, 0
- Other: 1, 0
- Nitrite metabolism: 1, 1
- Photorespiration/Glyoxylate Degredation: 1, 1
- Raffinose Metabolism: 1, 1
- Alternate Carbon source: 1, 1
- PEP-dependent transporter: 1, 5
- Oxidoreduction of electron transfer metabolites: 1, 1
- FUM transport: 1, 3
- Phosphate and sulfur: 1, 1
- Cofactor and Prosthetic Group Metabolism: 1, 3
- Thiamine metabolism: 1, 0
- Amino acids and related molecules: 1, 1
- Tryptophan metabolism: 1, 3

Biomass reaction Biomass reaction: 0.000215957 10-Formyltetrahydrofolate + 0.497466 L-Alanine + 0.000215957 S-Adenosyl-L-methionine + 0.286451 L-Arginine + 0.233442 L-Asparagine + 0.233442 L-Aspartate + 52.4155 ATP + 0.00504062 Calcium + 0.00504062 Chloride + 0.000557809 Coenzyme A + 9.68419e-05 Co2+ + 0.129292 CTP + 0.000686609 Cu2+ + 0.0886878 L-Cysteine + 0.0253397 DATP + 0.0261638 DCTP + 0.0261638 DGTP + 0.0253397 DTTP + 0.000215957 Flavin adenine dinucleotide oxidized + 0.00650293 Fe2+ + 0.00756142 Fe3+ + 0.254849 L-Glutamine + 0.254849 L-Glutamate + 0.59329 Glycine + 0.208303 GTP + 47.0666 H2O + 0.0917461 L-Histidine + 0.281354 L-Isoleucine + 0.189029 Potassium + 0.436303 L-Leucine + 0.332324 L-Lysine + 0.148832 L-Methionine + 0.00840103 Magnesium + 0.000215957 5,10-Methylenetetrahydrofolate + 0.000669178 Mn2+ + 9.68419e-05 Menaquinol 8 + 0.00177318 Nicotinamide adenine dinucleotide + 0.000432883 Nicotinamide adenine dinucleotide phosphate + 0.179414 L-Phenylalanine + 0.214074 L-Proline + 0.000215957 Pyridoxal 5'-phosphate + 0.000215957 Riboflavin + 0.208977 L-Serine + 0.004201 Sulfate + 0.000215957 5,6,7,8-Tetrahydrofolate + 0.000215957 Thiamine diphosphate + 0.245675 L-Threonine + 0.0550478 L-Tryptophan + 0.133541 L-Tyrosine + 0.0968419 Undecaprenyl-diphospho-N-acetylmuramoyl-(N-acetylglucosamine)-L-ala-D-glu-meso-2,6-diaminopimeloyl-D-ala-D-ala + 0.139553 UTP + 0.409798 L-Valine + 0.000330231 Zinc => 52.2462 ADP + 52.2462 H+ + 52.242 Phosphate + 0.749462 Diphosphate